One subsystem of blankName (saracardoso/Metabolic_Models), a genome-scale metabolic model of Homo sapiens: 29 reactions and 23 genes.

1. MAR01945, EC 1.14.99.9
   H+ + NADPH + O2 + pregnenolone -> 17alpha-hydroxypregnenolone + H2O + NADP+  (endoplasmic reticulum)
   Genes: CYP17A1 Closed in the default model.

2. MAR01960, EC 1.14.99.-
   17alpha-hydroxypregnenolone + NADPH + O2 -> acetate + dehydroepiandrosterone + H2O + NADP+  (endoplasmic reticulum)
   Genes: CYP17A1 or BCO2
   Evidence: PMID 7578007, 10049998, 7578007, 10049998 Closed in the default model.

3. MAR01968, EC 1.1.1.145
   dehydroepiandrosterone + NAD+ -> 5-androstene-3,17-dione + H+ + NADH  (endoplasmic reticulum)
   Genes: HSD3B1 or HSD3B2
   KEGG R09957

4. MAR01971, EC 5.3.3.1
   5-androstene-3,17-dione + H+ + NAD+ -> 4-androstene-3,17-dione + NADH  (endoplasmic reticulum)
   Genes: HSD3B1 or HSD3B2
   Evidence: PMID 2243100, 9536209

5. MAR01974, EC 1.1.1.62, 1.1.1.64
   4-androstene-3,17-dione + H+ + NADPH -> NADP+ + testosterone  (endoplasmic reticulum)
   Genes: HSD17B6 or HSD17B2 or HSD17B1 or HSD17B3 or HSD17B7 or HSD17B12 or AKR1C3 or HSD17B11 or HSD17B8
   Evidence: PMID 10049998
   KEGG R01838 Closed in the default model.

6. MAR01977, EC 1.3.1.22
   H+ + NADPH + testosterone -> 5-alpha-dihydrotestosterone + NADP+  (endoplasmic reticulum)
   Genes: SRD5A3 or SRD5A1 or SRD5A2
   Evidence: PMID 2339109, 1944596, 9208814, 17986282, 9536209
   KEGG R02497; MetaNetX MNXR107543

7. MAR02015, EC 1.3.1.22
   4-androstene-3,17-dione + H+ + NADPH <-> 5alpha-androstane-3,17-dione + NADP+  (endoplasmic reticulum)
   Genes: SRD5A3 or SRD5A1 or SRD5A2
   KEGG R10242; MetaNetX MNXR107195

8. MAR02017, EC 1.1.1.209, 1.1.1.213, 1.1.1.50
   5alpha-androstane-3,17-dione + H+ + NADH -> androsterone + NAD+  (endoplasmic reticulum)
   Genes: AKR1C2 or AKR1C1 or AKR1C3 or AKR1C4
   KEGG R02476; MetaNetX MNXR107533 Closed in the default model.

9. MAR02019, EC 1.1.1.209, 1.1.1.213, 1.1.1.50
   5alpha-androstane-3,17-dione + H+ + NADPH -> androsterone + NADP+  (endoplasmic reticulum)
   Genes: AKR1C2 or AKR1C1 or AKR1C3 or AKR1C4
   KEGG R02477; MetaNetX MNXR107534

10. MAR02020, EC 3.1.6.2
   androsterone sulfate + H2O <-> androsterone + H+ + sulfate  (cytosol)
   Genes: STS
   Evidence: PMID 2969800

11. MAR02025, EC 3.1.6.2
   5-alpha-dihydrotestosterone + H+ + sulfate -> 5alpha-dihydrotestosterone-sulfate + H2O  (cytosol)
   Genes: STS
   Evidence: PMID 11886493 Closed in the default model.

12. MAR01944, EC 1.14.99.9
   H+ + NADPH + O2 + pregnenolone -> 17alpha-hydroxypregnenolone + H2O + NADP+  (cytosol)
   Genes: CYP17A1
   Evidence: PMID 10406467
   MetaNetX MNXR124741

13. MAR01958, EC 4.1.2.30
   17alpha-hydroxypregnenolone + 2 H+ + 2 NADPH + O2 -> acetaldehyde + dehydroepiandrosterone + 2 H2O + 2 NADP+  (cytosol)
   Genes: CYP17A1
   Evidence: PMID 10406467, 9536209
   KEGG R08516; MetaNetX MNXR124742 Closed in the default model.

14. MAR01967, EC 1.1.1.145
   dehydroepiandrosterone + NAD+ -> 5-androstene-3,17-dione + H+ + NADH  (cytosol)
   Genes: HSD3B1 or HSD3B2
   KEGG R09957

15. MAR01970, EC 5.3.3.1
   5-androstene-3,17-dione + H+ + NAD+ -> 4-androstene-3,17-dione + NADH  (cytosol)
   Genes: HSD3B1 or HSD3B2
   Evidence: PMID 2243100, 9536209

16. MAR01973, EC 1.1.1.62, 1.1.1.64
   4-androstene-3,17-dione + H+ + NADPH -> NADP+ + testosterone  (cytosol)
   Genes: HSD17B6 or HSD17B2 or HSD17B1 or HSD17B3 or HSD17B7 or HSD17B12 or AKR1C3 or HSD17B11 or HSD17B8
   Evidence: PMID 2197970, 8547185, 8075637, 9536209, 10049998
   KEGG R01838; MetaNetX MNXR100717, MNXR107199 Closed in the default model.

17. MAR01976, EC 1.3.1.22
   H+ + NADPH + testosterone -> 5-alpha-dihydrotestosterone + NADP+  (cytosol)
   Genes: SRD5A3 or SRD5A1 or SRD5A2
   Evidence: PMID 2339109, 1944596, 9208814, 17986282, 9536209
   KEGG R02497; MetaNetX MNXR107543

18. MAR01978, EC 1.1.1.50
   5-alpha-dihydrotestosterone + H+ + NADPH <-> 5alpha-androstane-3alpha,17beta-diol + NADP+  (cytosol)
   Genes: AKR1C4
   Evidence: PMID 11134149, 10487690
   KEGG R04344; MetaNetX MNXR103791

19. MAR02014, EC 1.3.1.3, 1.3.99.6
   4-androstene-3,17-dione + H+ + NADPH <-> 5alpha-androstane-3,17-dione + NADP+  (cytosol)
   Genes: AKR1D1
   KEGG R10242; MetaNetX MNXR107196

20. MAR02016, EC 1.1.1.209, 1.1.1.213, 1.1.1.50
   5alpha-androstane-3,17-dione + H+ + NADH -> androsterone + NAD+  (cytosol)
   Genes: AKR1C2 or AKR1C1 or AKR1C3 or AKR1C4
   KEGG R02476; MetaNetX MNXR107533 Closed in the default model.

21. MAR02018, EC 1.1.1.209, 1.1.1.213, 1.1.1.50
   5alpha-androstane-3,17-dione + H+ + NADPH -> androsterone + NADP+  (cytosol)
   Genes: AKR1C2 or AKR1C1 or AKR1C3 or AKR1C4
   KEGG R02477; MetaNetX MNXR107534 Closed in the default model.

22. MAR01969, EC 2.8.2.4
   dehydroepiandrosterone + PAPS -> dehydroepiandrosterone sulfate + H+ + PAP  (cytosol)
   Genes: SULT1E1
   Evidence: PMID 7589785, 10049998
   KEGG R03405 Closed in the default model.

23. MAR01959, EC 1.14.99.-
   17alpha-hydroxypregnenolone + NADPH + O2 -> acetate + dehydroepiandrosterone + H2O + NADP+  (cytosol)
   Genes: CYP17A1 or BCO2
   Evidence: PMID 7578007, 10049998, 7578007, 10049998
   MetaNetX MNXR102255 Closed in the default model.

24. MAR01962, EC 2.8.2.2
   17alpha-hydroxypregnenolone + PAPS -> 17alpha-hydroxypregnenolone sulfate + H+ + PAP  (cytosol)
   Genes: SULT2B1
   Evidence: PMID 1606923, 10049998

25. MAR01963, EC 3.1.6.2
   17alpha-hydroxypregnenolone sulfate + H2O -> 17alpha-hydroxypregnenolone + H+ + sulfate  (cytosol)
   Genes: STS
   Evidence: PMID 1606923, 10049998 Closed in the default model.

26. MAR01982, EC 1.1.1.145
   17alpha-hydroxypregnenolone + NAD+ -> H+ + NADH + pregn-5-ene-3,20-dione-17-ol  (cytosol)
   Genes: HSD3B1 or HSD3B2
   Evidence: PMID 2243100, 2770297, 1944309, 12832414
   KEGG R03327; MetaNetX MNXR123730 Closed in the default model.

27. MAR01983, EC 5.3.3.1
   pregn-5-ene-3,20-dione-17-ol -> 17alpha-hydroxyprogesterone  (cytosol)
   Genes: HSD3B1 or HSD3B2
   Evidence: PMID 2243100
   MetaNetX MNXR124765 Closed in the default model.

28. MAR01952, EC 2.8.2.2
   PAPS + pregnenolone -> H+ + PAP + pregnenolone sulfate  (cytosol)
   Genes: SULT2B1
   KEGG R08978

29. MAR01953, EC 3.1.6.2
   H2O + pregnenolone sulfate -> H+ + pregnenolone + sulfate  (cytosol)
   Genes: STS
   Evidence: PMID 10049998, 1606923
   KEGG R08942; MetaNetX MNXR104608 Closed in the default model.

Subsystem: Androgen metabolism